A KEGG organism pathway
Organism: Synechococcus sp. CC9311 (Prokaryotes > Bacteria > Cyanobacteriota > Synechococcus) (part 2 of 2)
Derived from the reference map by orthology, which does not show that the pathway is active here.

[Further reactions]
* L-Arogenate <=> L-Phenylalanine. L-Arogenate <=> L-Phenylalanine + H2O + CO2 (R00691, EC 4.2.1.51). Catalysed by prephenate dehydratase: sync_0377.
* 2-Methyl-6-solanyl-1,4-benzoquinol <=> Plastoquinol-9. S-Adenosyl-L-methionine + 2-Methyl-6-solanyl-1,4-benzoquinol <=> S-Adenosyl-L-homocysteine + Plastoquinol-9 (R10709, EC 2.1.1.295). Catalysed by MPBQ/MSBQ methyltransferase: sync_0378.
* L-Histidine => Hercynine. L-Histidine + 3 S-Adenosyl-L-methionine + H+ <=> Hercynine + 3 S-Adenosyl-L-homocysteine (R01169, EC 2.1.1.44). Catalysed by L-histidine Nalpha-methyltransferase: sync_0120.
* trans,trans-Farnesyl diphosphate <=> di-trans,poly-cis-Undecaprenyl diphosphate. trans,trans-Farnesyl diphosphate + 8 Isopentenyl diphosphate <=> di-trans,poly-cis-Undecaprenyl diphosphate + 8 Diphosphate (R06447, EC 2.5.1.31). Catalysed by undecaprenyl diphosphate synthase: uppS (sync_1031).
* Acyl-carrier protein + Malonyl-CoA <=> Malonyl-[acyl-carrier protein]. Malonyl-CoA + Acyl-carrier protein <=> CoA + Malonyl-[acyl-carrier protein] (R01626, EC 2.3.1.39). Catalysed by [acyl-carrier-protein] S-malonyltransferase: fabD (sync_2600).
* Acetyl-CoA <=> Malonyl-CoA. ATP + Acetyl-CoA + HCO3- <=> ADP + Orthophosphate + Malonyl-CoA (R00742, EC 6.4.1.2). Catalysed by acetyl-CoA carboxylase, biotin carboxylase subunit: accC (sync_2459); acetyl-CoA carboxylase carboxyl transferase subunit alpha: accA (sync_1988); acetyl-CoA carboxylase carboxyl transferase subunit beta: accD (sync_1707); acetyl-CoA carboxylase biotin carboxyl carrier protein: accB (sync_0033).
* Acetaldehyde <=> Acetate. Acetaldehyde + NAD+ + H2O <=> Acetate + NADH + H+ (R00710, EC 1.2.1.3). Catalysed by aldehyde dehydrogenase (NAD+): sync_0566, sync_2080.
* Acetate <=> Acetyl-CoA. ATP + Acetate + CoA <=> AMP + Diphosphate + Acetyl-CoA (R00235, EC 6.2.1.1). Catalysed by acetyl-CoA synthetase: acsA (sync_1553).
* cis-beta-D-Glucosyl-2-hydroxycinnamate <=> cis-2-Hydroxycinnamate. cis-beta-D-Glucosyl-2-hydroxycinnamate + H2O <=> cis-2-Hydroxycinnamate + D-Glucose (R04998, EC 3.2.1.21). Catalysed by beta-glucosidase: sync_2563.
* Malonyl-CoA <=> Dodecanoyl-[acyl-carrier protein]. Malonyl-CoA + Acetyl-CoA <=> Dodecanoyl-[acyl-carrier protein] (R11671). Catalysed by 3-oxoacyl-[acyl-carrier protein] reductase: fabG-1 (sync_2137); enoyl-[acyl-carrier protein] reductase I: sync_0258; [acyl-carrier-protein] S-malonyltransferase: fabD.
* L-Aspartate <=> Oxaloacetate. L-Aspartate + 2-Oxoglutarate <=> Oxaloacetate + L-Glutamate (R00355, EC 2.6.1.1). Catalysed by aspartate aminotransferase: aspC.
* Pyruvate <=> Phosphoenolpyruvate. ATP + Pyruvate <=> ADP + Phosphoenolpyruvate (R00200, EC 2.7.1.40). Catalysed by pyruvate kinase: pyk (sync_1415).
* Pyruvate <=> Acetyl-CoA. Pyruvate + CoA + NAD+ <=> Acetyl-CoA + CO2 + NADH + H+ (R00209, EC 1.2.1.104). Catalysed by pyruvate dehydrogenase E1 component subunit alpha: pdhA (sync_0764); pyruvate dehydrogenase E1 component subunit beta: pdhB (sync_1590); dihydrolipoyl dehydrogenase: lpdA; pyruvate dehydrogenase E2 component (dihydrolipoyllysine-residue acetyltransferase): sync_0617.
* 4-Coumarate <=> 4-Hydroxystyrene. 4-Coumarate <=> 4-Hydroxystyrene + CO2 (R02952, EC 4.1.1.102). Catalysed by flavin prenyltransferase: sync_1308.
* L-Tyrosine <=> 3-(4-Hydroxyphenyl)pyruvate. L-Tyrosine + 2-Oxoglutarate <=> 3-(4-Hydroxyphenyl)pyruvate + L-Glutamate (R00734, EC 2.6.1.1, 2.6.1.9). Catalysed by aspartate aminotransferase: aspC; histidinol-phosphate aminotransferase: hisC.
* Geranylgeranyl diphosphate <=> Phytyl diphosphate. Geranylgeranyl diphosphate + 3 H+ + 3 NADPH <=> Phytyl diphosphate + 3 NADP+ (R02063, EC 1.3.1.83). Catalysed by geranylgeranyl diphosphate/geranylgeranyl-bacteriochlorophyllide a reductase: chlP (sync_1282).
* Geranylgeranyl diphosphate <=> all-trans-Nonaprenyl diphosphate. Geranylgeranyl diphosphate + 5 Isopentenyl diphosphate <=> all-trans-Nonaprenyl diphosphate + 5 Diphosphate (R09251, EC 2.5.1.85). Catalysed by all-trans-nonaprenyl-diphosphate synthase: sync_1551.
* all-trans-Neurosporene <=> beta-Zeacarotene (R04801, EC 5.5.1.19). Catalysed by lycopene beta-cyclase: sync_0974.
* Dimethylallyl diphosphate <=> tRNA containing 6-isopentenyladenosine. Dimethylallyl diphosphate + tRNA adenine <=> Diphosphate + tRNA containing 6-isopentenyladenosine (R01122, EC 2.5.1.75). Catalysed by tRNA dimethylallyltransferase: miaA (sync_0091).
* Dimethylallyl diphosphate <=> 1-Hydroxy-2-methyl-2-butenyl 4-diphosphate. Dimethylallyl diphosphate + 2 Oxidized ferredoxin + H2O <=> 1-Hydroxy-2-methyl-2-butenyl 4-diphosphate + 2 Reduced ferredoxin + 2 H+ (R08210, EC 1.17.7.4). Catalysed by 4-hydroxy-3-methylbut-2-en-1-yl diphosphate reductase: ispH.
* (S)-2-Acetolactate <=> (R)-Acetoin. (S)-2-Acetolactate <=> (R)-Acetoin + CO2 (R02948, EC 4.1.1.5). Catalysed by acetolactate decarboxylase: budA (sync_0772).
* L-Valine <=> 3-Methyl-2-oxobutanoic acid. L-Valine + H2O + NAD+ <=> 3-Methyl-2-oxobutanoic acid + Ammonia + NADH + H+ (R01434, EC 1.4.1.9). Catalysed by leucine dehydrogenase: sync_0270.
* L-Isoleucine <=> (S)-3-Methyl-2-oxopentanoic acid. L-Isoleucine + NAD+ + H2O <=> (S)-3-Methyl-2-oxopentanoic acid + Ammonia + NADH + H+ (R02196, EC 1.4.1.9). Catalysed by leucine dehydrogenase: sync_0270.
* 2-Oxoglutarate <=> Succinyl-CoA. 2-Oxoglutarate + CoA + NAD+ <=> Succinyl-CoA + CO2 + NADH + H+ (R08549, EC 1.2.1.105). Catalysed by dihydrolipoyl dehydrogenase: lpdA.
* L-Glutamate <=> L-Glutamyl 5-phosphate. ATP + L-Glutamate <=> ADP + L-Glutamyl 5-phosphate (R00239, EC 2.7.2.11). Catalysed by glutamate 5-kinase: proB (sync_1714).
* L-Glutamate <=> N-Acetyl-L-glutamate. Acetyl-CoA + L-Glutamate <=> CoA + N-Acetyl-L-glutamate (R00259, EC 2.3.1.1). Catalysed by glutamate N-acetyltransferase / amino-acid N-acetyltransferase: argJ (sync_2736).
* N-Acetyl-L-glutamate <=> N-Acetyl-L-glutamate 5-phosphate. ATP + N-Acetyl-L-glutamate <=> ADP + N-Acetyl-L-glutamate 5-phosphate (R02649, EC 2.7.2.8). Catalysed by acetylglutamate kinase: argB (sync_2029).
* Links L-2,4-Diaminobutanoate and 1,3-Diaminopropane. L-2,4-Diaminobutanoate <=> 1,3-Diaminopropane + CO2 (R07650, EC 4.1.1.86). Catalysed by L-2,4-diaminobutyrate decarboxylase: sync_1564.
* Uroporphyrinogen I <=> Coproporphyrinogen I. Uroporphyrinogen I <=> Coproporphyrinogen I + 4 CO2 (R04972, EC 4.1.1.37). Catalysed by uroporphyrinogen decarboxylase: hemE.
* Protoporphyrin <=> Magnesium protoporphyrin. ATP + Protoporphyrin + Magnesium cation + H2O <=> ADP + Orthophosphate + Magnesium protoporphyrin + 2 H+ (R03877, EC 6.6.1.1). Catalysed by magnesium chelatase subunit H: chlH (sync_1220); magnesium chelatase subunit D: chlD (sync_0248); magnesium chelatase subunit I: chlI (sync_0962).
* Magnesium protoporphyrin <=> Magnesium protoporphyrin monomethyl ester. S-Adenosyl-L-methionine + Magnesium protoporphyrin <=> S-Adenosyl-L-homocysteine + Magnesium protoporphyrin monomethyl ester (R04237, EC 2.1.1.11). Catalysed by magnesium-protoporphyrin O-methyltransferase: chlM (sync_2640).
* Magnesium protoporphyrin monomethyl ester <=> 13(1)-Hydroxy-magnesium-protoporphyrin IX 13-monomethyl ester. Magnesium protoporphyrin monomethyl ester + NADPH + H+ + Oxygen <=> 13(1)-Hydroxy-magnesium-protoporphyrin IX 13-monomethyl ester + NADP+ + H2O (R06265, EC 1.14.13.81). Catalysed by magnesium-protoporphyrin IX monomethyl ester (oxidative) cyclase: acsF (sync_1304).
* 13(1)-Hydroxy-magnesium-protoporphyrin IX 13-monomethyl ester <=> 13(1)-Oxo-magnesium-protoporphyrin IX 13-monomethyl ester. 13(1)-Hydroxy-magnesium-protoporphyrin IX 13-monomethyl ester + NADPH + H+ + Oxygen <=> 13(1)-Oxo-magnesium-protoporphyrin IX 13-monomethyl ester + NADP+ + 2 H2O (R06266, EC 1.14.13.81). Catalysed by magnesium-protoporphyrin IX monomethyl ester (oxidative) cyclase: acsF.
* 13(1)-Oxo-magnesium-protoporphyrin IX 13-monomethyl ester <=> Divinylprotochlorophyllide. 13(1)-Oxo-magnesium-protoporphyrin IX 13-monomethyl ester + NADPH + H+ + Oxygen <=> Divinylprotochlorophyllide + NADP+ + 2 H2O (R06267, EC 1.14.13.81). Catalysed by magnesium-protoporphyrin IX monomethyl ester (oxidative) cyclase: acsF.
* Biliverdin <=> (3Z)-Phycocyanobilin. Biliverdin + 4 Reduced ferredoxin <=> (3Z)-Phycocyanobilin + 4 Oxidized ferredoxin (R05817, EC 1.3.7.5). Catalysed by phycocyanobilin:ferredoxin oxidoreductase: pcyA (sync_1656).
* Biliverdin <=> 15,16-Dihydrobiliverdin. Biliverdin + Reduced ferredoxin <=> 15,16-Dihydrobiliverdin + Oxidized ferredoxin (R05818, EC 1.3.7.2). Catalysed by 15,16-dihydrobiliverdin:ferredoxin oxidoreductase: sync_0491.
* 15,16-Dihydrobiliverdin <=> (3Z)-Phycoerythrobilin. 15,16-Dihydrobiliverdin + Reduced ferredoxin <=> (3Z)-Phycoerythrobilin + Oxidized ferredoxin (R05819, EC 1.3.7.3). Catalysed by phycoerythrobilin:ferredoxin oxidoreductase: pebB (sync_0490).
* Heme <=> Heme O. Heme + H2O + trans,trans-Farnesyl diphosphate <=> Heme O + Diphosphate (R07411, EC 2.5.1.141). Catalysed by heme o synthase: cyoE (sync_2129).
* Heme O <=> Heme A. Heme O + H2O + 2 Acceptor <=> Heme A + 2 Reduced acceptor (R07412, EC 1.17.99.9). Catalysed by heme a synthase: sync_2128.
* Heme <=> Biliverdin. Heme + 6 Reduced ferredoxin + 3 Oxygen + 6 H+ <=> Biliverdin + Fe2+ + CO + 6 Oxidized ferredoxin + 3 H2O (R11579, EC 1.14.15.20). Catalysed by heme oxygenase (biliverdin-producing, ferredoxin): sync_0216.
* 3-Phospho-D-glycerate <=> 3-Phospho-D-glyceroyl phosphate. ATP + 3-Phospho-D-glycerate <=> ADP + 3-Phospho-D-glyceroyl phosphate (R01512, EC 2.7.2.3). Catalysed by phosphoglycerate kinase: pgk (sync_2709).
* 3-Phospho-D-glycerate <=> 3-Phosphonooxypyruvate. 3-Phospho-D-glycerate + NAD+ <=> 3-Phosphonooxypyruvate + NADH + H+ (R01513, EC 1.1.1.95). Catalysed by D-3-phosphoglycerate dehydrogenase / 2-oxoglutarate reductase: serA (sync_2256).
* L-Serine <=> Pyruvate. L-Serine <=> Pyruvate + Ammonia (R00220, EC 4.3.1.19). Catalysed by threonine dehydratase: ilvA (sync_1411).
* L-Cystathionine <=> L-Cysteine. L-Cystathionine + H2O <=> L-Cysteine + Ammonia + 2-Oxobutanoate (R01001, EC 4.4.1.1). Catalysed by cystathionine gamma-lyase: metB (sync_0623).
* L-Homocysteine <=> L-Methionine. 5-Methyltetrahydrofolate + L-Homocysteine <=> Tetrahydrofolate + L-Methionine (R00946, EC 2.1.1.13). Catalysed by 5-methyltetrahydrofolate--homocysteine methyltransferase: metH (sync_1353).
* 2-(2'-Methylthio)ethylmalic acid <=> 3-(2'-Methylthio)ethylmalic acid (R08620, EC 4.2.1.170). Catalysed by 3-isopropylmalate/(R)-2-methylmalate dehydratase large subunit: leuC.
* 2-Oxo-5-methylthiopentanoic acid <=> Homomethionine. 2-Oxo-5-methylthiopentanoic acid + L-Amino acid <=> Homomethionine + 2-Oxo acid (R08622, EC 2.6.1.-). Catalysed by branched-chain amino acid aminotransferase: ilvE.
* 2-Phospho-D-glycerate <=> Phosphoenolpyruvate. 2-Phospho-D-glycerate <=> Phosphoenolpyruvate + H2O (R00658, EC 4.2.1.11). Catalysed by enolase 1/2/3: eno (sync_2732).
* 2-Phospho-D-glycerate <=> 3-Phospho-D-glycerate (R01518, EC 5.4.2.12). Catalysed by 2,3-bisphosphoglycerate-independent phosphoglycerate mutase: gpmI (sync_2276).
* Ammonia <=> L-Glutamine. L-Glutamine + H2O <=> L-Glutamate + Ammonia (R00256, EC 3.5.1.2, 6.3.5.5). Catalysed by carbamoyl-phosphate synthase large subunit: carB; carbamoyl-phosphate synthase small subunit: carA; phosphoribosylformylglycinamidine synthase subunit PurQ / glutaminase: purQ (sync_1701).
* L-Proline <=> (S)-1-Pyrroline-5-carboxylate. L-Proline + NAD+ <=> (S)-1-Pyrroline-5-carboxylate + NADH + H+ (R01248, EC 1.5.1.2). Catalysed by pyrroline-5-carboxylate reductase: proC (sync_0601).
* L-Proline <=> (S)-1-Pyrroline-5-carboxylate. L-Proline + NADP+ <=> (S)-1-Pyrroline-5-carboxylate + NADPH + H+ (R01251, EC 1.5.1.2). Catalysed by pyrroline-5-carboxylate reductase: proC.
* ATP + Glycerol <=> ADP + sn-Glycerol 3-phosphate (R00847, EC 2.7.1.30). Catalysed by glycerol kinase: glpK (sync_0569).
* Links Glycerol and Glycerone. Glycerol + NAD+ <=> Glycerone + NADH + H+ (R01034, EC 1.1.1.6). Catalysed by glycerol dehydrogenase: sync_0649.
* Links D-Glyceraldehyde and D-Glycerate. D-Glyceraldehyde + NAD+ + H2O <=> D-Glycerate + NADH + H+ (R01752, EC 1.2.1.3). Catalysed by aldehyde dehydrogenase (NAD+): sync_0566, sync_2080.
* Links Triacylglycerol and 1,2-Diacyl-sn-glycerol. Triacylglycerol + H2O <=> 1,2-Diacyl-sn-glycerol + Fatty acid (R02250, EC 3.1.1.3). Catalysed by triacylglycerol lipase: sync_1876.
* Phosphatidate <=> CDP-diacylglycerol. CTP + Phosphatidate <=> Diphosphate + CDP-diacylglycerol (R01799, EC 2.7.7.41). Catalysed by phosphatidate cytidylyltransferase: cdsA (sync_1023).
* Phosphatidate <=> 1-Acyl-sn-glycerol 3-phosphate. Phosphatidate + CoA <=> 1-Acyl-sn-glycerol 3-phosphate + Acyl-CoA (R02241, EC 2.3.1.51). Catalysed by 1-acyl-sn-glycerol-3-phosphate acyltransferase: sync_2601.
* 1,2-Diacyl-sn-glycerol <=> Phosphatidate. ATP + 1,2-Diacyl-sn-glycerol <=> ADP + Phosphatidate (R02240, EC 2.7.1.107). Catalysed by diacylglycerol kinase (ATP): dgkA (sync_2662).
* Links 1,2-Diacyl-sn-glycerol and Sulfoquinovosyldiacylglycerol. UDP-6-sulfoquinovose + 1,2-Diacyl-sn-glycerol <=> Sulfoquinovosyldiacylglycerol + UDP (R06867). Catalysed by sulfoquinovosyltransferase: sync_0052.
* ADP <=> ATP. ATP + NDP <=> ADP + Nucleoside triphosphate (R00331, EC 2.7.4.6). Catalysed by nucleoside-diphosphate kinase: ndk (sync_2741).
* L-Glutamate 5-semialdehyde <=> L-Glutamyl 5-phosphate. L-Glutamate 5-semialdehyde + Orthophosphate + NADP+ <=> L-Glutamyl 5-phosphate + NADPH + H+ (R03313, EC 1.2.1.41). Catalysed by glutamate-5-semialdehyde dehydrogenase: proA (sync_1878).
* N-Acetyl-L-glutamate 5-semialdehyde <=> N-Acetyl-L-glutamate 5-phosphate. N-Acetyl-L-glutamate 5-semialdehyde + Orthophosphate + NADP+ <=> N-Acetyl-L-glutamate 5-phosphate + NADPH + H+ (R03443, EC 1.2.1.38). Catalysed by N-acetyl-gamma-glutamyl-phosphate reductase: argC (sync_1382).
* S-Adenosylmethioninamine + Putrescine <=> Spermidine. S-Adenosylmethioninamine + Putrescine <=> 5'-Methylthioadenosine + Spermidine (R01920, EC 2.5.1.16). Catalysed by spermidine synthase: speE (sync_2850).
* sn-Glycerol 3-phosphate <=> Glycerone phosphate. sn-Glycerol 3-phosphate + FAD <=> Glycerone phosphate + FADH2 (R00848, EC 1.1.5.3). Catalysed by glycerol-3-phosphate dehydrogenase: glpA (sync_0568).
* sn-Glycerol 3-phosphate <=> 1-Acyl-sn-glycerol 3-phosphate. Acyl phosphate + sn-Glycerol 3-phosphate <=> 1-Acyl-sn-glycerol 3-phosphate + Orthophosphate (R12241, EC 2.3.1.275). Catalysed by acyl phosphate:glycerol-3-phosphate acyltransferase: sync_2199.
* D-Ribulose 5-phosphate <=> D-Xylulose 5-phosphate (R01529, EC 5.1.3.1). Catalysed by ribulose-phosphate 3-epimerase: rpe-1 (sync_1683), rpe-2 (sync_1684).
* 3-Methoxy-4-hydroxy-5-polyprenylbenzoate <=> 2-Polyprenyl-6-methoxyphenol. 3-Methoxy-4-hydroxy-5-polyprenylbenzoate <=> 2-Polyprenyl-6-methoxyphenol + CO2 (R08772, EC 4.1.1.130). Catalysed by 4-hydroxy-3-methoxy-5-polyprenylbenzoate decarboxylase: sync_0716, sync_0935.
* 2-Polyprenyl-6-methoxyphenol <=> 2-Polyprenyl-6-methoxy-1,4-benzoquinone. 2-Polyprenyl-6-methoxyphenol + Oxygen <=> 2-Polyprenyl-6-methoxy-1,4-benzoquinone + H2O (R08773, EC 1.14.13.-). Catalysed by 2-octaprenyl-6-methoxyphenol hydroxylase: sync_1224.
* D-Fructose 1,6-bisphosphate <=> Glycerone phosphate + D-Glyceraldehyde 3-phosphate (R01068, EC 4.1.2.13). Catalysed by fructose-bisphosphate aldolase, class I: sync_1704; fructose-bisphosphate aldolase, class II: fba (sync_1703).
* D-Glyceraldehyde 3-phosphate <=> Glycerone phosphate (R01015, EC 5.3.1.1). Catalysed by triosephosphate isomerase (TIM): tpiA (sync_1210).
* D-Glyceraldehyde 3-phosphate <=> 3-Phospho-D-glyceroyl phosphate. D-Glyceraldehyde 3-phosphate + Orthophosphate + NAD+ <=> 3-Phospho-D-glyceroyl phosphate + NADH + H+ (R01061, EC 1.2.1.12, 1.2.1.59). Catalysed by glyceraldehyde 3-phosphate dehydrogenase (phosphorylating): gap-2 (sync_0872); glyceraldehyde-3-phosphate dehydrogenase (NAD(P)+) (phosphorylating): gap-1 (sync_0029).
* D-Glyceraldehyde 3-phosphate <=> 3-Phospho-D-glyceroyl phosphate. D-Glyceraldehyde 3-phosphate + Orthophosphate + NADP+ <=> 3-Phospho-D-glyceroyl phosphate + NADPH + H+ (R01063, EC 1.2.1.59). Catalysed by glyceraldehyde-3-phosphate dehydrogenase (NAD(P)+) (phosphorylating): gap-1.
* D-Glyceraldehyde 3-phosphate + D-Fructose 6-phosphate <=> D-Erythrose 4-phosphate + D-Xylulose 5-phosphate. D-Fructose 6-phosphate + D-Glyceraldehyde 3-phosphate <=> D-Erythrose 4-phosphate + D-Xylulose 5-phosphate (R01067, EC 2.2.1.1). Catalysed by transketolase: tkt (sync_0130).
* D-Glyceraldehyde 3-phosphate + Sedoheptulose 7-phosphate <=> D-Xylulose 5-phosphate + D-Ribose 5-phosphate. Sedoheptulose 7-phosphate + D-Glyceraldehyde 3-phosphate <=> D-Ribose 5-phosphate + D-Xylulose 5-phosphate (R01641, EC 2.2.1.1). Catalysed by transketolase: tkt.
* D-Ribose 5-phosphate <=> 5-Phospho-alpha-D-ribose 1-diphosphate. ATP + D-Ribose 5-phosphate <=> AMP + 5-Phospho-alpha-D-ribose 1-diphosphate (R01049, EC 2.7.6.1). Catalysed by ribose-phosphate pyrophosphokinase: prs (sync_1011).
* D-Ribose 5-phosphate <=> D-Ribulose 5-phosphate (R01056, EC 5.3.1.6). Catalysed by ribose 5-phosphate isomerase A: rpiA (sync_2363).
* D-Glyceraldehyde 3-phosphate + Sedoheptulose 7-phosphate <=> D-Erythrose 4-phosphate + D-Fructose 6-phosphate. Sedoheptulose 7-phosphate + D-Glyceraldehyde 3-phosphate <=> D-Erythrose 4-phosphate + D-Fructose 6-phosphate (R08575, EC 2.2.1.2). Catalysed by transaldolase: tal (sync_2008), sync_2287.
* D-Fructose 6-phosphate <=> D-Fructose 1,6-bisphosphate. D-Fructose 1,6-bisphosphate + H2O <=> D-Fructose 6-phosphate + Orthophosphate (R00762, EC 3.1.3.11). Catalysed by fructose-1,6-bisphosphatase II / sedoheptulose-1,7-bisphosphatase: glpX (sync_1685).
* 2-Oxoadipate <=> Glutaryl-CoA. 2-Oxoadipate + CoA + NAD+ <=> Glutaryl-CoA + CO2 + NADH + H+ (R01933, EC 1.2.1.-). Catalysed by dihydrolipoyl dehydrogenase: lpdA.
* Indole <=> L-Tryptophan. L-Serine + Indole <=> L-Tryptophan + H2O (R00674, EC 4.2.1.20). Catalysed by tryptophan synthase alpha chain: trpA; tryptophan synthase beta chain: trpB.
* S-Adenosyl-L-methionine <=> S-Adenosylmethioninamine. S-Adenosyl-L-methionine + H+ <=> S-Adenosylmethioninamine + CO2 (R00178, EC 4.1.1.50). Catalysed by S-adenosylmethionine decarboxylase: speD (sync_0456).
* L-Arginine <=> Agmatine. L-Arginine <=> Agmatine + CO2 (R00566, EC 4.1.1.19). Catalysed by arginine decarboxylase: speA (sync_2742).
* Agmatine <=> Putrescine. Agmatine + H2O <=> Putrescine + Urea (R01157, EC 3.5.3.11). Catalysed by agmatinase: speB (sync_2851).
* Isocitrate <=> Oxalosuccinate. Isocitrate + NADP+ <=> Oxalosuccinate + NADPH + H+ (R01899, EC 1.1.1.42). Catalysed by isocitrate dehydrogenase: icd (sync_0214).
* Oxalosuccinate <=> 2-Oxoglutarate. Oxalosuccinate <=> 2-Oxoglutarate + CO2 (R00268, EC 1.1.1.42). Catalysed by isocitrate dehydrogenase: icd.
* (S)-Malate <=> Oxaloacetate. (S)-Malate + Quinone <=> Oxaloacetate + Hydroquinone (R00361, EC 1.1.5.4). Catalysed by malate dehydrogenase (quinone): mqo (sync_0648).
* (S)-Malate <=> Fumarate. (S)-Malate <=> Fumarate + H2O (R01082, EC 4.2.1.2). Catalysed by fumarate hydratase, class II: fumC (sync_2336).
* D-Glucose 1-phosphate <=> alpha-D-Glucose 6-phosphate (R00959, EC 5.4.2.2). Catalysed by phosphoglucomutase: sync_2500.
* alpha-D-Glucose 6-phosphate <=> beta-D-Glucose 6-phosphate (R02739, EC 5.3.1.9). Catalysed by glucose-6-phosphate isomerase: pgi (sync_1376).
* beta-D-Glucose 6-phosphate <=> D-Glucono-1,5-lactone 6-phosphate. beta-D-Glucose 6-phosphate + NADP+ <=> D-Glucono-1,5-lactone 6-phosphate + NADPH + H+ (R02736, EC 1.1.1.363, 1.1.1.49). Catalysed by glucose-6-phosphate 1-dehydrogenase: zwf (sync_1002).
* D-Glucono-1,5-lactone 6-phosphate <=> 6-Phospho-D-gluconate. D-Glucono-1,5-lactone 6-phosphate + H2O <=> 6-Phospho-D-gluconate (R02035, EC 3.1.1.31). Catalysed by 6-phosphogluconolactonase: pgl (sync_1689).
* 6-Phospho-D-gluconate <=> D-Ribulose 5-phosphate. 6-Phospho-D-gluconate + NADP+ <=> D-Ribulose 5-phosphate + CO2 + NADPH + H+ (R01528, EC 1.1.1.44). Catalysed by 6-phosphogluconate dehydrogenase: gnd (sync_1688).
* 6-Phospho-D-gluconate <=> D-Ribulose 5-phosphate. 6-Phospho-D-gluconate + NAD+ <=> D-Ribulose 5-phosphate + CO2 + NADH + H+ (R10221, EC 1.1.1.343). Catalysed by 6-phosphogluconate dehydrogenase: gnd.
* beta-D-Glucose 6-phosphate <=> D-Glucono-1,5-lactone 6-phosphate. beta-D-Glucose 6-phosphate + NAD+ <=> D-Glucono-1,5-lactone 6-phosphate + NADH + H+ (R10907, EC 1.1.1.363). Catalysed by glucose-6-phosphate 1-dehydrogenase: zwf.
* alpha-D-Glucose 6-phosphate <=> beta-D-Fructose 6-phosphate (R02740, EC 5.3.1.9). Catalysed by glucose-6-phosphate isomerase: pgi.
* alpha-D-Glucose 6-phosphate <=> D-Fructose 6-phosphate (R13199, EC 5.3.1.9). Catalysed by glucose-6-phosphate isomerase: pgi.
* D-Glucose 1-phosphate <=> D-Glucose 6-phosphate (R08639, EC 5.4.2.2). Catalysed by phosphoglucomutase: sync_2500.
* D-Glucose 6-phosphate <=> D-Glucose. ATP + D-Glucose <=> ADP + D-Glucose 6-phosphate (R00299, EC 2.7.1.2). Catalysed by glucokinase: glk (sync_1868); glucokinase: sync_1879.
* D-Glucono-1,5-lactone <=> D-Gluconic acid. D-Glucono-1,5-lactone + H2O <=> D-Gluconic acid (R01519, EC 3.1.1.17). Catalysed by gluconolactonase: sync_0856, sync_1920.
* D-Glucose 6-phosphate <=> D-Fructose 6-phosphate (R00771, EC 5.3.1.9). Catalysed by glucose-6-phosphate isomerase: pgi.
* 1D-myo-Inositol 3-phosphate <=> myo-Inositol. 1D-myo-Inositol 3-phosphate + H2O <=> myo-Inositol + Orthophosphate (R01187, EC 3.1.3.25). Catalysed by myo-inositol-1(or 4)-monophosphatase: suhB (sync_1395), sync_2540.
* Starch <=> D-Glucose 1-phosphate. Starch + Orthophosphate <=> Amylose + D-Glucose 1-phosphate (R02111, EC 2.4.1.1). Catalysed by glycogen phosphorylase: sync_0205; 4-alpha-glucanotransferase: malQ (sync_1015).
* Starch <=> Maltose + Dextrin. Starch <=> Dextrin + Maltose (R02112, EC 3.2.1.1, 3.2.1.133). Catalysed by cyclomaltodextrinase / maltogenic alpha-amylase / neopullulanase: sync_0570; maltose alpha-D-glucosyltransferase / alpha-amylase: sync_0567.
* Maltodextrin <=> Maltose. Maltodextrin + H2O <=> Maltose (R11262, EC 3.2.1.1, 3.2.1.133). Catalysed by cyclomaltodextrinase / maltogenic alpha-amylase / neopullulanase: sync_0570; maltose alpha-D-glucosyltransferase / alpha-amylase: sync_0567.
* L-Homoserine <=> O-Succinyl-L-homoserine. Succinyl-CoA + L-Homoserine <=> CoA + O-Succinyl-L-homoserine (R01777, EC 2.3.1.46). Catalysed by homoserine O-succinyltransferase/O-acetyltransferase: metA (sync_1181).
* O-Succinyl-L-homoserine <=> Succinate + L-Cystathionine. O-Succinyl-L-homoserine + L-Cysteine <=> L-Cystathionine + Succinate (R03260, EC 2.5.1.48). Catalysed by cystathionine gamma-synthase: sync_0622.
* L-Threonine <=> 2-Oxobutanoate. L-Threonine <=> 2-Oxobutanoate + Ammonia (R00996, EC 4.3.1.19). Catalysed by threonine dehydratase: ilvA.
* (2'S)-Deoxymyxol 2'-alpha-L-fucoside <=> (3R,2'S)-Myxol 2'-alpha-L-fucoside (R07556, EC 1.14.13.-). Catalysed by beta-carotene hydroxylase: sync_0336.
* (3R,2'S)-Myxol 2'-alpha-L-fucoside <=> (3S,2'S)-4-Ketomyxol 2'-alpha-L-fucoside. (3R,2'S)-Myxol 2'-alpha-L-fucoside + 2 Reduced acceptor + 2 Oxygen <=> (3S,2'S)-4-Ketomyxol 2'-alpha-L-fucoside + 2 Acceptor + 3 H2O (R07557, EC 1.14.99.64). Catalysed by beta-carotene/zeaxanthin 4-ketolase: sync_1804.
* Geranyl diphosphate <=> all-trans-Nonaprenyl diphosphate. Geranyl diphosphate + 7 Isopentenyl diphosphate <=> all-trans-Nonaprenyl diphosphate + 7 Diphosphate (R09250, EC 2.5.1.84). Catalysed by all-trans-nonaprenyl-diphosphate synthase: sync_1551.
* Links Echinenone and 3'-Hydroxyechinenone. Echinenone + 2 Reduced ferredoxin + H+ + Oxygen <=> 3'-Hydroxyechinenone + 2 Oxidized ferredoxin + H2O (R07561, EC 1.14.13.-). Catalysed by beta-carotene hydroxylase: sync_0336.
* Links 3'-Hydroxyechinenone and Phoenicoxanthin. 3'-Hydroxyechinenone + 2 Reduced acceptor + 2 Oxygen <=> Phoenicoxanthin + 2 Acceptor + 3 H2O (R07566, EC 1.14.99.64). Catalysed by beta-carotene/zeaxanthin 4-ketolase: sync_1804.
* Adonixanthin <=> Astaxanthin. Adonixanthin + 2 Reduced acceptor + 2 Oxygen <=> Astaxanthin + 2 Acceptor + 3 H2O (R07573, EC 1.14.99.64). Catalysed by beta-carotene/zeaxanthin 4-ketolase: sync_1804.
* 3-Hydroxyechinenone <=> Phoenicoxanthin. 3-Hydroxyechinenone + 2 Reduced acceptor + 2 Oxygen <=> Phoenicoxanthin + 2 Acceptor + 3 H2O (R07567, EC 1.14.99.63). Catalysed by beta-carotene/zeaxanthin 4-ketolase: sync_1804.
* Zeaxanthin <=> Adonixanthin. Zeaxanthin + 2 Reduced acceptor + 2 Oxygen <=> Adonixanthin + 2 Acceptor + 3 H2O (R07571, EC 1.14.99.64). Catalysed by beta-carotene/zeaxanthin 4-ketolase: sync_1804.
* Links beta-Cryptoxanthin and 3'-Hydroxyechinenone. beta-Cryptoxanthin + 2 Reduced acceptor + 2 Oxygen <=> 3'-Hydroxyechinenone + 2 Acceptor + 3 H2O (R07564, EC 1.14.99.63). Catalysed by beta-carotene/zeaxanthin 4-ketolase: sync_1804.
* beta-Cryptoxanthin <=> 3-Hydroxyechinenone. beta-Cryptoxanthin + 2 Reduced acceptor + 2 Oxygen <=> 3-Hydroxyechinenone + 2 Acceptor + 3 H2O (R07565, EC 1.14.99.64). Catalysed by beta-carotene/zeaxanthin 4-ketolase: sync_1804.
* Penicillin <=> Penicilloic acid. Penicillin + H2O <=> Penicilloic acid (R06363, EC 3.5.2.6). Catalysed by beta-lactamase class A: sync_0964.
* Fe-coproporphyrin III <=> Coproporphyrin III. Fe-coproporphyrin III + 2 H+ <=> Coproporphyrin III + Fe2+ (R11329, EC 4.99.1.9). Catalysed by protoporphyrin/coproporphyrin ferrochelatase: hemH.
* Aminofructose 6-phosphate <=> Iminoerythrose 4-phosphate. Aminofructose 6-phosphate + D-Ribose 5-phosphate <=> Iminoerythrose 4-phosphate + Sedoheptulose 7-phosphate (R06590, EC 2.2.1.1). Catalysed by transketolase: tkt.
* AMP <=> ADP. ATP + AMP <=> 2 ADP (R00127, EC 2.7.4.3). Catalysed by adenylate kinase: adk (sync_0418).
* IMP <=> 1-(5'-Phosphoribosyl)-5-formamido-4-imidazolecarboxamide. IMP + H2O <=> 1-(5'-Phosphoribosyl)-5-formamido-4-imidazolecarboxamide (R01127, EC 3.5.4.10). Catalysed by phosphoribosylaminoimidazolecarboxamide formyltransferase / IMP cyclohydrolase: purH (sync_0289).
* IMP <=> Xanthosine 5'-phosphate. IMP + NAD+ + H2O <=> Xanthosine 5'-phosphate + NADH + H+ (R01130, EC 1.1.1.205). Catalysed by IMP dehydrogenase: sync_0971.
* Xanthosine 5'-phosphate <=> Xanthine. Xanthosine 5'-phosphate + Diphosphate <=> Xanthine + 5-Phospho-alpha-D-ribose 1-diphosphate (R02142, EC 2.4.2.22). Catalysed by xanthine phosphoribosyltransferase: sync_1158.
* Xanthosine 5'-phosphate <=> Xanthosine. Xanthosine 5'-phosphate + H2O <=> Xanthosine + Orthophosphate (R02719, EC 3.1.3.5). Catalysed by 5'/3'-nucleotidase: surE (sync_0795).
* L-Asparagine <=> L-Aspartate. L-Asparagine + H2O <=> L-Aspartate + Ammonia (R00485, EC 3.5.1.1). Catalysed by L-asparaginase: sync_1200, ansB (sync_2665).
* Sulfate <=> Adenylyl sulfate. ATP + Sulfate <=> Diphosphate + Adenylyl sulfate (R00529, EC 2.7.7.4). Catalysed by sulfate adenylyltransferase: sat (sync_0354).
* L-Asparagine <=> L-Aspartate. ATP + L-Aspartate + L-Glutamine + H2O <=> AMP + Diphosphate + L-Asparagine + L-Glutamate (R00578, EC 6.3.5.4). Catalysed by asparagine synthase (glutamine-hydrolysing): asnB (sync_0178).
* Ethanol <=> Acetaldehyde. Ethanol + NADP+ <=> Acetaldehyde + NADPH + H+ (R00746, EC 1.1.1.2). Catalysed by alcohol dehydrogenase (NADP+): sync_0822.
* Ethanol <=> Acetaldehyde. Ethanol + NAD+ <=> Acetaldehyde + NADH + H+ (R00754, EC 1.1.1.1). Catalysed by S-(hydroxymethyl)glutathione dehydrogenase / alcohol dehydrogenase: sync_1463.
* 5-Phosphoribosylamine <=> 5-Phospho-alpha-D-ribose 1-diphosphate. 5-Phosphoribosylamine + Diphosphate + L-Glutamate <=> L-Glutamine + 5-Phospho-alpha-D-ribose 1-diphosphate + H2O (R01072, EC 2.4.2.14). Catalysed by amidophosphoribosyltransferase: purF (sync_0004).
* L-Leucine <=> 4-Methyl-2-oxopentanoate. L-Leucine + H2O + NAD+ <=> 4-Methyl-2-oxopentanoate + Ammonia + NADH + H+ (R01088, EC 1.4.1.9). Catalysed by leucine dehydrogenase: sync_0270.
* L-Leucine <=> 4-Methyl-2-oxopentanoate. L-Leucine + 2-Oxoglutarate <=> 4-Methyl-2-oxopentanoate + L-Glutamate (R01090, EC 2.6.1.42). Catalysed by branched-chain amino acid aminotransferase: ilvE.
* beta-D-Glucose <=> beta-D-Glucose 6-phosphate. ATP + beta-D-Glucose <=> ADP + beta-D-Glucose 6-phosphate (R01600, EC 2.7.1.2). Catalysed by glucokinase: glk; glucokinase: sync_1879.
* alpha-D-Glucose <=> alpha-D-Glucose 6-phosphate. ATP + alpha-D-Glucose <=> ADP + alpha-D-Glucose 6-phosphate (R01786, EC 2.7.1.2). Catalysed by glucokinase: glk; glucokinase: sync_1879.
* N-Acetylornithine <=> N-Acetyl-L-glutamate 5-semialdehyde. N-Acetylornithine + 2-Oxoglutarate <=> N-Acetyl-L-glutamate 5-semialdehyde + L-Glutamate (R02283, EC 2.6.1.11). Catalysed by acetylornithine/N-succinyldiaminopimelate aminotransferase: sync_0744.
* Prunasin <=> Mandelonitrile. Prunasin + H2O <=> Mandelonitrile + D-Glucose (R02558, EC 3.2.1.21). Catalysed by beta-glucosidase: sync_2563.
* Prunasin <=> Amygdalin. Prunasin + D-Glucose <=> Amygdalin + H2O (R02985, EC 3.2.1.21). Catalysed by beta-glucosidase: sync_2563.
* 5-Phosphoribosylamine <=> 5'-Phosphoribosylglycinamide. ATP + 5-Phosphoribosylamine + Glycine <=> ADP + Orthophosphate + 5'-Phosphoribosylglycinamide (R04144, EC 6.3.4.13). Catalysed by phosphoribosylamine---glycine ligase: purD (sync_2218).
* 5'-Phosphoribosylglycinamide <=> 5'-Phosphoribosyl-N-formylglycinamide. 10-Formyltetrahydrofolate + 5'-Phosphoribosylglycinamide <=> Tetrahydrofolate + 5'-Phosphoribosyl-N-formylglycinamide (R04325, EC 2.1.2.2). Catalysed by phosphoribosylglycinamide formyltransferase 1: purN (sync_1381).
* 5'-Phosphoribosyl-N-formylglycinamide <=> 2-(Formamido)-N1-(5'-phosphoribosyl)acetamidine. ATP + 5'-Phosphoribosyl-N-formylglycinamide + L-Glutamine + H2O <=> ADP + Orthophosphate + 2-(Formamido)-N1-(5'-phosphoribosyl)acetamidine + L-Glutamate (R04463, EC 6.3.5.3). Catalysed by phosphoribosylformylglycinamidine synthase subunit PurS: purS (sync_1700); phosphoribosylformylglycinamidine synthase subunit PurQ / glutaminase: purQ; phosphoribosylformylglycinamidine synthase subunit PurL: purL (sync_0003).
* 2-(Formamido)-N1-(5'-phosphoribosyl)acetamidine <=> Aminoimidazole ribotide. ATP + 2-(Formamido)-N1-(5'-phosphoribosyl)acetamidine <=> ADP + Orthophosphate + Aminoimidazole ribotide (R04208, EC 6.3.3.1). Catalysed by phosphoribosylformylglycinamidine cyclo-ligase: purM (sync_0481).
* Aminoimidazole ribotide <=> 5-Carboxyamino-1-(5-phospho-D-ribosyl)imidazole. ATP + Aminoimidazole ribotide + HCO3- <=> ADP + Orthophosphate + 5-Carboxyamino-1-(5-phospho-D-ribosyl)imidazole (R07404, EC 6.3.4.18). Catalysed by 5-(carboxyamino)imidazole ribonucleotide synthase: purK (sync_1428).
* 5-Carboxyamino-1-(5-phospho-D-ribosyl)imidazole <=> 1-(5-Phospho-D-ribosyl)-5-amino-4-imidazolecarboxylate (R07405, EC 5.4.99.18). Catalysed by 5-(carboxyamino)imidazole ribonucleotide mutase: purE (sync_2638).
* 1-(5-Phospho-D-ribosyl)-5-amino-4-imidazolecarboxylate <=> 1-(5'-Phosphoribosyl)-5-amino-4-(N-succinocarboxamide)-imidazole. ATP + 1-(5-Phospho-D-ribosyl)-5-amino-4-imidazolecarboxylate + L-Aspartate <=> ADP + Orthophosphate + 1-(5'-Phosphoribosyl)-5-amino-4-(N-succinocarboxamide)-imidazole (R04591, EC 6.3.2.6). Catalysed by phosphoribosylaminoimidazole-succinocarboxamide synthase: purC (sync_2216).
* 1-(5'-Phosphoribosyl)-5-amino-4-(N-succinocarboxamide)-imidazole <=> 1-(5'-Phosphoribosyl)-5-amino-4-imidazolecarboxamide. 1-(5'-Phosphoribosyl)-5-amino-4-(N-succinocarboxamide)-imidazole <=> Fumarate + 1-(5'-Phosphoribosyl)-5-amino-4-imidazolecarboxamide (R04559, EC 4.3.2.2). Catalysed by adenylosuccinate lyase: purB (sync_2334).
* 1-(5'-Phosphoribosyl)-5-amino-4-imidazolecarboxamide <=> 1-(5'-Phosphoribosyl)-5-formamido-4-imidazolecarboxamide. 10-Formyltetrahydrofolate + 1-(5'-Phosphoribosyl)-5-amino-4-imidazolecarboxamide <=> Tetrahydrofolate + 1-(5'-Phosphoribosyl)-5-formamido-4-imidazolecarboxamide (R04560, EC 2.1.2.3). Catalysed by phosphoribosylaminoimidazolecarboxamide formyltransferase / IMP cyclohydrolase: purH.
* 5'-Phosphoribosylglycinamide <=> 5'-Phosphoribosyl-N-formylglycinamide. Formate + ATP + 5'-Phosphoribosylglycinamide <=> ADP + Orthophosphate + 5'-Phosphoribosyl-N-formylglycinamide (R06974, EC 6.3.1.21). Catalysed by phosphoribosylglycinamide formyltransferase 2: purT (sync_2935).
* Divinyl chlorophyllide a <=> Chlorophyllide. Divinyl chlorophyllide a + NADPH + H+ <=> Chlorophyllide + NADP+ (R06272, EC 1.3.1.75). Catalysed by divinyl chlorophyllide a 8-vinyl-reductase: sync_1014.
* Chlorophyllide <=> Protochlorophyllide. Chlorophyllide + NADP+ <=> Protochlorophyllide + NADPH + H+ (R03845, EC 1.3.1.33). Catalysed by protochlorophyllide reductase: sync_1162, sync_1976, sync_2830.
* Protochlorophyllide <=> Divinylprotochlorophyllide. Divinylprotochlorophyllide + NADPH + H+ <=> Protochlorophyllide + NADP+ (R06896, EC 1.3.1.75). Catalysed by divinyl chlorophyllide a 8-vinyl-reductase: sync_1014.
* Chlorophyllide <=> Protochlorophyllide. Chlorophyllide + Oxidized ferredoxin + 2 ADP + 2 Orthophosphate <=> Protochlorophyllide + Reduced ferredoxin + 2 ATP + 2 H2O (R06282, EC 1.3.7.7). Catalysed by light-independent protochlorophyllide reductase subunit L: chlL (sync_1975); light-independent protochlorophyllide reductase subunit N: chlN (sync_1973); light-independent protochlorophyllide reductase subunit B: chlB (sync_1974).
* Chlorophyllide <=> Chlorophyll a. Chlorophyllide + Phytyl diphosphate <=> Chlorophyll a + Diphosphate (R06284, EC 2.5.1.62). Catalysed by chlorophyll/bacteriochlorophyll a synthase: chlG (sync_0696).
* Chlorophyllide b <=> Chlorophyll b. Chlorophyllide b + Phytyl diphosphate <=> Chlorophyll b + Diphosphate (R09067, EC 2.5.1.62). Catalysed by chlorophyll/bacteriochlorophyll a synthase: chlG.
* Bacteriochlorophyllide a <=> Geranylgeranyl bacteriochlorophyllide a. Geranylgeranyl diphosphate + Bacteriochlorophyllide a <=> Geranylgeranyl bacteriochlorophyllide a + Diphosphate (R11514, EC 2.5.1.133). Catalysed by chlorophyll/bacteriochlorophyll a synthase: chlG.
* Divinyl chlorophyllide a <=> Divinylprotochlorophyllide. Divinyl chlorophyllide a + NADP+ <=> Divinylprotochlorophyllide + NADPH + H+ (R06286, EC 1.3.1.33). Catalysed by protochlorophyllide reductase: sync_1162, sync_1976, sync_2830.
* Bacteriochlorophyll a <=> Geranylgeranyl bacteriochlorophyllide a. Bacteriochlorophyll a + 3 NADP+ <=> Geranylgeranyl bacteriochlorophyllide a + 3 NADPH + 3 H+ (R11226, EC 1.3.1.111). Catalysed by geranylgeranyl diphosphate/geranylgeranyl-bacteriochlorophyllide a reductase: chlP.
* UDP-glucose <=> D-Glucose 1-phosphate. UTP + D-Glucose 1-phosphate <=> Diphosphate + UDP-glucose (R00289, EC 2.7.7.9). Catalysed by UTP---glucose-1-phosphate uridylyltransferase: sync_2617.
* D-Fructose <=> D-Fructose 6-phosphate. ATP + D-Fructose <=> ADP + D-Fructose 6-phosphate (R00760, EC 2.7.1.4). Catalysed by fructokinase: sync_0103.
* UDP-glucose <=> Sucrose 6'-phosphate. UDP-glucose + D-Fructose 6-phosphate <=> UDP + Sucrose 6'-phosphate (R00766, EC 2.4.1.14). Catalysed by sucrose-phosphate synthase: sync_2936.
* Links UDP-glucose and UDP-6-sulfoquinovose. UDP-glucose + Sulfite <=> UDP-6-sulfoquinovose + H2O (R05775, EC 3.13.1.1). Catalysed by UDP-sulfoquinovose synthase: sqdB (sync_0053).
* Prephytoene diphosphate <=> all-trans-Phytoene + Diphosphate (R07270, EC 2.5.1.32). Catalysed by 15-cis-phytoene synthase: crtB.
* Enzyme N6-(dihydrolipoyl)lysine + NAD+ <=> Enzyme N6-(lipoyl)lysine + NADH + H+ (R07618, EC 1.8.1.4). Catalysed by dihydrolipoyl dehydrogenase: lpdA.

[Other genes on the map]
* plsX (sync_2598): fatty acid/phospholipid synthesis protein PlsX [K03621; EC 2.3.1.274]

The pathway described above: Biosynthesis of secondary metabolites - Synechococcus sp. CC9311
KEGG pathway syg01110

[Modules complete in this genome]
* Lysine biosynthesis, DAP aminotransferase pathway, aspartate => lysine (M00527)
* Valine/isoleucine biosynthesis, pyruvate => valine / 2-oxobutanoate => isoleucine (M00019)
* Cysteine biosynthesis, serine => cysteine (M00021)
* Threonine biosynthesis, aspartate => homoserine => threonine (M00018)
* Heme biosynthesis, plants and bacteria, glutamate => heme (M00121)
* Lycopene biosynthesis, geranylgeranyl-PP => lycopene (M00097)
* Leucine biosynthesis, 2-oxoisovalerate => 2-oxoisocaproate (M00432)
* Zeaxanthin biosynthesis, lycopene => beta-carotene => zeaxanthin (M01045)
